Glycerophospholipid metabolism in an organism or community that the file does not name
Subsystem of SRR9274770.asm1 (Gibbons-Lab/2021_microbiome_course_data), a genome-scale metabolic model of an organism or community that the file does not name. It holds 104 reactions and 15 genes.
The model file names no subsystems; reactions are grouped by the subsystem or pathway that their identifiers have in BiGG, VMH, KEGG or MetaCyc, so a group may be only a fragment of its pathway.

1. 2-acyl-glycerophospho-ethanolamine acyltransferase (n-C14:0) (2AGPEAT140)
   2-Acyl-sn-glycero-3-phosphoethanolamine (n-C14:0) + ATP + Tetradecanoate (n-C14:0) → AMP + Phosphatidylethanolamine (ditetradecanoyl, n-C14:0) + Diphosphate  (cytosol)
   Genes: k79_284_79 or k79_78_44

2. 2-acyl-glycerophospho-ethanolamine acyltransferase (n-C16:0) (2AGPEAT160), EC 2.3.1.40
   2-Acyl-sn-glycero-3-phosphoethanolamine (n-C16:0) + ATP + Hexadecanoate (n-C16:0) → AMP + Phosphatidylethanolamine (dihexadecanoyl, n-C16:0) + Diphosphate  (cytosol)
   Genes: k79_284_79 or k79_78_44

3. 2-acyl-glycerophospho-ethanolamine acyltransferase (n-C18:0) (2AGPEAT180), EC 2.3.1.40
   2-Acyl-sn-glycero-3-phosphoethanolamine (n-C18:0) + ATP + Octadecanoate (n-C18:0) → AMP + Phosphatidylethanolamine (dioctadecanoyl, n-C18:0) + Diphosphate  (cytosol)
   Genes: k79_284_79 or k79_78_44

4. 2-acyl-glycerophospho-ethanolamine acyltransferase (n-C18:1) (2AGPEAT181)
   2-Acyl-sn-glycero-3-phosphoethanolamine (n-C18:1) + ATP + Octadecenoate (n-C18:1) → AMP + Phosphatidylethanolamine (dioctadec-11-enoyl, n-C18:1) + Diphosphate  (cytosol)
   Genes: k79_284_79 or k79_78_44

5. 2-acyl-glycerophospho-glycerol acyltransferase (n-C18:1) (2AGPGAT181)
   2-Acyl-sn-glycero-3-phosphoglycerol (n-C18:1) + ATP + Octadecenoate (n-C18:1) → AMP + Phosphatidylglycerol (dioctadec-11-enoyl, n-C18:1) + Diphosphate  (cytosol)
   Genes: k79_284_79 or k79_78_44

6. Acyl-(acyl carrier protein):phosphate acyltransferase (C12:0) (ACPPAT120)
   Dodecanoyl-ACP (n-C12:0ACP) + H+ + Phosphate → Acyl carrier protein + Dodecanoly-phosphate (n-C12:0)  (cytosol)
   Genes: k79_39_80

7. Acyl-phosphate:glycerol-3-phosphate acyltransferase (C12:0) (APG3PAT120)
   Dodecanoly-phosphate (n-C12:0) + Glycerol 3-phosphate → 1-dodecanoyl-sn-glycerol 3-phosphate + H+ + Phosphate  (cytosol)

8. 1-tetradecanoyl-sn-glycerol 3-phosphate O-acyltransferase (n-C12:0) (AGPAT120), EC 2.3.1.51
   1-dodecanoyl-sn-glycerol 3-phosphate + Dodecanoyl-ACP (n-C12:0ACP) → Acyl carrier protein + 1,2-didodecanoyl-sn-glycerol 3-phosphate  (cytosol)
   Genes: k79_277_71

9. CDP-diacylglycerol synthetase (n-C12:0) (DASYN120), EC 2.7.7.41
   CTP + H+ + 1,2-didodecanoyl-sn-glycerol 3-phosphate → CDP-1,2-didodecanoylglycerol + Diphosphate  (cytosol)
   Genes: k79_43_35

10. Phosphatidylglycerol synthase (n-C12:0) (PGSA120), EC 2.7.8.5
   CDP-1,2-didodecanoylglycerol + Glycerol 3-phosphate → CMP + H+ + Phosphatidylglycerophosphate (didodecanoyl, n-C12:0)  (cytosol)

11. Phosphatidylglycerol phosphate phosphatase (n-C14:0) (PGPP120), EC 3.1.3.27
   H2O + Phosphatidylglycerophosphate (didodecanoyl, n-C12:0) → Phosphatidylglycerol (didodecanoyl, n-C12:0) + Phosphate  (cytosol)
   Genes: k79_277_99

12. Phosphatidylserine syntase (n-C12:0) (PSSA120), EC 2.7.8.8
   CDP-1,2-didodecanoylglycerol + L-Serine → CMP + H+ + Phosphatidylserine (didodecanoyl, n-C12:0)  (cytosol)
   Genes: k79_205_28

13. Phosphatidylserine decarboxylase (n-C12:0) (PSD120), EC 4.1.1.65
   H+ + Phosphatidylserine (didodecanoyl, n-C12:0) → CO2 + Phosphatidylethanolamine (didodecanoyl, n-C12:0)  (cytosol)
   Genes: k79_205_27

14. Acyl-(acyl carrier protein):phosphate acyltransferase (C14:1) (ACPPAT141)
   H+ + Phosphate + Cis-tetradec-7-enoyl-[acyl-carrier protein] (n-C14:1) → Acyl carrier protein + Tetradecanoyl-phosphate (n-C14:1)  (cytosol)
   Genes: k79_39_80

15. Acylphosphatase (C14:1) (APH141)
   H2O + Tetradecanoyl-phosphate (n-C14:1) → 2 H+ + Phosphate + Tetradecenoate (n-C14:1)  (cytosol)

16. 2-acyl-glycerophospho-ethanolamine acyltransferase (n-C14:1) (2AGPEAT141)
   2-Acyl-sn-glycero-3-phosphoethanolamine (n-C14:1) + ATP + Tetradecenoate (n-C14:1) → AMP + Phosphatidylethanolamine (ditetradec-7-enoyl, n-C14:1) + Diphosphate  (cytosol)
   Genes: k79_284_79 or k79_78_44

17. 2-acyl-glycerophospho-glycerol acyltransferase (n-C14:1) (2AGPGAT141)
   2-Acyl-sn-glycero-3-phosphoglycerol (n-C14:1) + ATP + Tetradecenoate (n-C14:1) → AMP + Phosphatidylglycerol (ditetradec-7-enoyl, n-C14:1) + Diphosphate  (cytosol)
   Genes: k79_284_79 or k79_78_44

18. Acyl-(acyl carrier protein):phosphate acyltransferase (C16:1) (ACPPAT161)
   H+ + Cis-hexadec-9-enoyl-[acyl-carrier protein] (n-C16:1) + Phosphate → Acyl carrier protein + Hexadecanoyl-phosphate (n-C16:1)  (cytosol)
   Genes: k79_39_80

19. Acylphosphatase (C16:1) (APH161)
   H2O + Hexadecanoyl-phosphate (n-C16:1) → 2 H+ + Hexadecenoate (n-C16:1) + Phosphate  (cytosol)

20. 2-acyl-glycerophospho-ethanolamine acyltransferase (n-C16:1) (2AGPEAT161)
   2-Acyl-sn-glycero-3-phosphoethanolamine (n-C16:1) + ATP + Hexadecenoate (n-C16:1) → AMP + Phosphatidylethanolamine (dihexadec-9enoyl, n-C16:1) + Diphosphate  (cytosol)
   Genes: k79_284_79 or k79_78_44

21. 2-acyl-glycerophospho-glycerol acyltransferase (n-C16:1) (2AGPGAT161)
   2-Acyl-sn-glycero-3-phosphoglycerol (n-C16:1) + ATP + Hexadecenoate (n-C16:1) → AMP + Phosphatidylglycerol (dihexadec-9-enoyl, n-C16:1) + Diphosphate  (cytosol)
   Genes: k79_284_79 or k79_78_44

22. Diacylglycerol kinase (n-C12:0) (DAGK120)
   1,2-Diacyl-sn-glycerol (didodecanoyl, n-C12:0) + ATP → ADP + H+ + 1,2-didodecanoyl-sn-glycerol 3-phosphate  (cytosol)
   Genes: k79_284_64 or k79_36_40

23. Diacylglycerol kinase (n-C14:0) (DAGK140)
   1,2-Diacyl-sn-glycerol (ditetradecanoyl, n-C14:0) + ATP → ADP + H+ + 1,2-ditetradecanoyl-sn-glycerol 3-phosphate  (cytosol)
   Genes: k79_284_64 or k79_36_40

24. CDP-diacylglycerol synthetase (n-C14:0) (DASYN140), EC 2.7.7.41
   CTP + H+ + 1,2-ditetradecanoyl-sn-glycerol 3-phosphate → CDP-1,2-ditetradecanoylglycerol + Diphosphate  (cytosol)
   Genes: k79_43_35

25. Phosphatidylglycerol synthase (n-C14:0) (PGSA140)
   CDP-1,2-ditetradecanoylglycerol + Glycerol 3-phosphate → CMP + H+ + Phosphatidylglycerophosphate (ditetradecanoyl, n-C14:0)  (cytosol)

26. Phosphatidylglycerol phosphate phosphatase (n-C14:0) (PGPP140)
   H2O + Phosphatidylglycerophosphate (ditetradecanoyl, n-C14:0) → Phosphatidylglycerol (ditetradecanoyl, n-C14:0) + Phosphate  (cytosol)
   Genes: k79_277_99

27. Diacylglycerol kinase (n-C14:1) (DAGK141)
   1,2-Diacyl-sn-glycerol (ditetradec-7-enoyl, n-C14:1) + ATP → ADP + H+ + 1,2-ditetradec-7-enoyl-sn-glycerol 3-phosphate  (cytosol)
   Genes: k79_284_64

28. CDP-diacylglycerol synthetase (n-C14:1) (DASYN141), EC 2.7.7.41
   CTP + H+ + 1,2-ditetradec-7-enoyl-sn-glycerol 3-phosphate → CDP-1,2-ditetradec-7-enoylglycerol + Diphosphate  (cytosol)
   Genes: k79_43_35

29. Phosphatidylglycerol synthase (n-C14:1) (PGSA141)
   CDP-1,2-ditetradec-7-enoylglycerol + Glycerol 3-phosphate → CMP + H+ + Phosphatidylglycerophosphate (ditetradec-7-enoyl, n-C14:1)  (cytosol)

30. Phosphatidylglycerol phosphate phosphatase (n-C14:1) (PGPP141)
   H2O + Phosphatidylglycerophosphate (ditetradec-7-enoyl, n-C14:1) → Phosphatidylglycerol (ditetradec-7-enoyl, n-C14:1) + Phosphate  (cytosol)
   Genes: k79_277_99

31. Phosphatidylserine syntase (n-C14:1) (PSSA141)
   CDP-1,2-ditetradec-7-enoylglycerol + L-Serine → CMP + H+ + Phosphatidylserine (ditetradec-7-enoyl, n-C14:1)  (cytosol)
   Genes: k79_205_28

32. Phosphatidylserine decarboxylase (n-C14:1) (PSD141)
   H+ + Phosphatidylserine (ditetradec-7-enoyl, n-C14:1) → CO2 + Phosphatidylethanolamine (ditetradec-7-enoyl, n-C14:1)  (cytosol)
   Genes: k79_205_27

33. Diacylglycerol kinase (n-C16:0) (DAGK160), EC 2.7.1.107
   1,2-Diacyl-sn-glycerol (dihexadecanoyl, n-C16:0) + ATP → ADP + H+ + 1,2-dihexadecanoyl-sn-glycerol 3-phosphate  (cytosol)
   Genes: k79_284_64 or k79_36_40

34. CDP-diacylglycerol synthetase (n-C16:0) (DASYN160), EC 2.7.7.41
   CTP + H+ + 1,2-dihexadecanoyl-sn-glycerol 3-phosphate → CDP-1,2-dihexadecanoylglycerol + Diphosphate  (cytosol)
   Genes: k79_43_35

35. Phosphatidylglycerol synthase (n-C16:0) (PGSA160), EC 2.7.8.5
   CDP-1,2-dihexadecanoylglycerol + Glycerol 3-phosphate → CMP + H+ + Phosphatidylglycerophosphate (dihexadecanoyl, n-C16:0)  (cytosol)
   Genes: k79_277_97

36. Phosphatidylglycerol phosphate phosphatase (n-C16:0) (PGPP160), EC 3.1.3.27
   H2O + Phosphatidylglycerophosphate (dihexadecanoyl, n-C16:0) → Phosphatidylglycerol (dihexadecanoyl, n-C16:0) + Phosphate  (cytosol)
   Genes: k79_277_99 or k79_36_40

37. Cardiolipin synthase (n-C16:0) (CLPNS160)
   2 Phosphatidylglycerol (dihexadecanoyl, n-C16:0) ⇌ Cardiolipin (tetrahexadecanoyl, n-C16:0) + Glycerol  (cytosol)
   Genes: k79_43_16

38. Diacylglycerol kinase (n-C16:1) (DAGK161)
   1,2-Diacyl-sn-glycerol (dihexadec-9-enoyl, n-C16:1) + ATP → ADP + H+ + 1,2-dihexadec-9-enoyl-sn-glycerol 3-phosphate  (cytosol)
   Genes: k79_284_64 or k79_36_40

39. CDP-diacylglycerol synthetase (n-C16:1) (DASYN161), EC 2.7.7.41
   CTP + H+ + 1,2-dihexadec-9-enoyl-sn-glycerol 3-phosphate → CDP-1,2-dihexadec-9-enoylglycerol + Diphosphate  (cytosol)
   Genes: k79_43_35

40. Phosphatidylglycerol synthase (n-C16:1) (PGSA161), EC 2.7.8.5
   CDP-1,2-dihexadec-9-enoylglycerol + Glycerol 3-phosphate → CMP + H+ + Phosphatidylglycerophosphate (dihexadec-9-enoyl, n-C16:1)  (cytosol)

41. Phosphatidylglycerol phosphate phosphatase (n-C16:1) (PGPP161), EC 3.1.3.27
   H2O + Phosphatidylglycerophosphate (dihexadec-9-enoyl, n-C16:1) → Phosphatidylglycerol (dihexadec-9-enoyl, n-C16:1) + Phosphate  (cytosol)
   Genes: k79_277_99

42. Phosphatidylserine syntase (n-C16:1) (PSSA161), EC 2.7.8.8
   CDP-1,2-dihexadec-9-enoylglycerol + L-Serine → CMP + H+ + Phosphatidylserine (dihexadec-9-enoyl, n-C16:1)  (cytosol)
   Genes: k79_205_28

43. Phosphatidylserine decarboxylase (n-C16:1) (PSD161), EC 4.1.1.65
   H+ + Phosphatidylserine (dihexadec-9-enoyl, n-C16:1) → CO2 + Phosphatidylethanolamine (dihexadec-9enoyl, n-C16:1)  (cytosol)
   Genes: k79_205_27

44. Diacylglycerol kinase (n-C18:0) (DAGK180)
   1,2-Diacyl-sn-glycerol (dioctadecanoyl, n-C18:0) + ATP → ADP + H+ + 1,2-dioctadecanoyl-sn-glycerol 3-phosphate  (cytosol)
   Genes: k79_284_64 or k79_36_40

45. CDP-diacylglycerol synthetase (n-C18:0) (DASYN180), EC 2.7.7.41
   CTP + H+ + 1,2-dioctadecanoyl-sn-glycerol 3-phosphate → CDP-1,2-dioctadecanoylglycerol + Diphosphate  (cytosol)
   Genes: k79_43_35

46. Phosphatidylglycerol synthase (n-C18:0) (PGSA180), EC 2.7.8.5
   CDP-1,2-dioctadecanoylglycerol + Glycerol 3-phosphate → CMP + H+ + Phosphatidylglycerophosphate (dioctadecanoyl, n-C18:0)  (cytosol)

47. Phosphatidylglycerol phosphate phosphatase (n-C18:0) (PGPP180), EC 3.1.3.27
   H2O + Phosphatidylglycerophosphate (dioctadecanoyl, n-C18:0) → Phosphatidylglycerol (dioctadecanoyl, n-C18:0) + Phosphate  (cytosol)
   Genes: k79_277_99

48. Diacylglycerol kinase (n-C18:1) (DAGK181)
   1,2-Diacyl-sn-glycerol (dioctadec-11-enoyl, n-C18:1) + ATP → ADP + H+ + 1,2-dioctadec-11-enoyl-sn-glycerol 3-phosphate  (cytosol)
   Genes: k79_284_64 or k79_36_40

49. CDP-diacylglycerol synthetase (n-C18:1) (DASYN181), EC 2.7.7.41
   CTP + H+ + 1,2-dioctadec-11-enoyl-sn-glycerol 3-phosphate → CDP-1,2-dioctadec-11-enoylglycerol + Diphosphate  (cytosol)
   Genes: k79_43_35

50. Phosphatidylglycerol synthase (n-C18:1) (PGSA181), EC 2.7.8.5
   CDP-1,2-dioctadec-11-enoylglycerol + Glycerol 3-phosphate → CMP + H+ + Phosphatidylglycerophosphate (dioctadec-11-enoyl, n-C18:1)  (cytosol)

51. Phosphatidylglycerol phosphate phosphatase (n-C18:1) (PGPP181), EC 3.1.3.27
   H2O + Phosphatidylglycerophosphate (dioctadec-11-enoyl, n-C18:1) → Phosphatidylglycerol (dioctadec-11-enoyl, n-C18:1) + Phosphate  (cytosol)
   Genes: k79_277_99

52. Glycerol 3 phosphate dehydrogenase  NAD (G3PD1ir), EC 1.1.1.8, 1.1.1.94
   Dihydroxyacetone phosphate + H+ + Nicotinamide adenine dinucleotide - reduced ⇌ Glycerol 3-phosphate + Nicotinamide adenine dinucleotide  (cytosol)
   Genes: k79_78_9

53. Glycerol-3-phosphate acyltransferase (C12:0) (G3PAT120), EC 2.3.1.15
   Dodecanoyl-ACP (n-C12:0ACP) + Glycerol 3-phosphate → 1-dodecanoyl-sn-glycerol 3-phosphate + Acyl carrier protein  (cytosol)
   Genes: k79_39_80

54. Glycerol-3-phosphate acyltransferase (C14:1) (G3PAT141), EC 2.3.1.15
   Glycerol 3-phosphate + Cis-tetradec-7-enoyl-[acyl-carrier protein] (n-C14:1) → 1-tetradec-7-enoyl-sn-glycerol 3-phosphate + Acyl carrier protein  (cytosol)
   Genes: k79_39_80

55. 1-tetradec-7-enoyl-sn-glycerol 3-phosphate O-acyltransferase (n-C14:1) (AGPAT141), EC 2.3.1.51
   1-tetradec-7-enoyl-sn-glycerol 3-phosphate + Cis-tetradec-7-enoyl-[acyl-carrier protein] (n-C14:1) → Acyl carrier protein + 1,2-ditetradec-7-enoyl-sn-glycerol 3-phosphate  (cytosol)
   Genes: k79_277_71

56. Glycerol-3-phosphate acyltransferase (C16:1) (G3PAT161), EC 2.3.1.15
   Glycerol 3-phosphate + Cis-hexadec-9-enoyl-[acyl-carrier protein] (n-C16:1) → 1-hexadec-9-enoyl-sn-glycerol 3-phosphate + Acyl carrier protein  (cytosol)
   Genes: k79_39_80

57. 1-hexadec-7-enoyl-sn-glycerol 3-phosphate O-acyltransferase (n-C16:1) (AGPAT161), EC 2.3.1.51
   1-hexadec-9-enoyl-sn-glycerol 3-phosphate + Cis-hexadec-9-enoyl-[acyl-carrier protein] (n-C16:1) → Acyl carrier protein + 1,2-dihexadec-9-enoyl-sn-glycerol 3-phosphate  (cytosol)
   Genes: k79_277_71

58. Lysophospholipase L2 (2-acylglycerophosphoethanolamine, n-C12:0) (LPLIPAL2E120)
   2-Acyl-sn-glycero-3-phosphoethanolamine (n-C12:0) + H2O → Dodecanoate (n-C12:0) + Sn-Glycero-3-phosphoethanolamine + H+  (cytosol)

59. 2-acyl-glycerophospho-ethanolamine acyltransferase (n-C12:0) (2AGPEAT120)
   2-Acyl-sn-glycero-3-phosphoethanolamine (n-C12:0) + ATP + Dodecanoate (n-C12:0) → AMP + Phosphatidylethanolamine (didodecanoyl, n-C12:0) + Diphosphate  (cytosol)
   Genes: k79_284_79 or k79_78_44

60. 2-acyl-glycerophospho-glycerol acyltransferase (n-C12:0) (2AGPGAT120)
   2-Acyl-sn-glycero-3-phosphoglycerol (n-C12:0) + ATP + Dodecanoate (n-C12:0) → AMP + Phosphatidylglycerol (didodecanoyl, n-C12:0) + Diphosphate  (cytosol)
   Genes: k79_284_79 or k79_78_44

61. Glycerophosphodiester phosphodiesterase (Glycerophosphoethanolamine) (GPDDA2), EC 3.1.4.2, 3.1.4.46
   Sn-Glycero-3-phosphoethanolamine + H2O → Ethanolamine + Glycerol 3-phosphate + H+  (cytosol)
   Genes: k79_38_28

62. Lysophospholipase L2 (2-acylglycerophosphoethanolamine, n-C14:1) (LPLIPAL2E141)
   2-Acyl-sn-glycero-3-phosphoethanolamine (n-C14:1) + H2O → Sn-Glycero-3-phosphoethanolamine + H+ + Tetradecenoate (n-C14:1)  (cytosol)

63. Lysophospholipase L2 (2-acylglycerophosphoethanolamine, n-C16:1) (LPLIPAL2E161)
   2-Acyl-sn-glycero-3-phosphoethanolamine (n-C16:1) + H2O → Sn-Glycero-3-phosphoethanolamine + H+ + Hexadecenoate (n-C16:1)  (cytosol)

64. Lysophospholipase L2 (2-acylglycerophosphoglycerol, n-C12:0) (LPLIPAL2G120)
   2-Acyl-sn-glycero-3-phosphoglycerol (n-C12:0) + H2O → Dodecanoate (n-C12:0) + Glycerophosphoglycerol + H+  (cytosol)

65. Glycerophosphodiester phosphodiesterase (Glycerophosphoglycerol) (GPDDA4), EC 3.1.4.46
   Glycerophosphoglycerol + H2O → Glycerol 3-phosphate + Glycerol + H+  (cytosol)
   Genes: k79_38_28

66. Phosphatidylglycerol phosphate phosphatase (periplasm, n-C14:0) (PGPP120pp), EC 3.1.3.27
   H2O + Phosphatidylglycerophosphate (didodecanoyl, n-C12:0) → Phosphatidylglycerol (didodecanoyl, n-C12:0) + Phosphate  (periplasm)
   Genes: k79_277_99

67. Cardiolipin synthase (periplasmic, n-C12:0) (CLPNS120pp)
   2 Phosphatidylglycerol (didodecanoyl, n-C12:0) ⇌ Cardiolipin (tetradodecanoyl, n-C12:0) + Glycerol  (periplasm)
   Genes: k79_35_69 or k79_43_16

68. Cardiolipin hydrolase (periplasm, n-C12:0) (CLPNH120pp)
   Cardiolipin (tetradodecanoyl, n-C12:0) + H2O → H+ + 1,2-didodecanoyl-sn-glycerol 3-phosphate + Phosphatidylglycerol (didodecanoyl, n-C12:0)  (periplasm)

69. Phosphatidate phosphatase (periplasmic, n-C12:0) (PAPA120pp)
   H2O + 1,2-didodecanoyl-sn-glycerol 3-phosphate → 1,2-Diacyl-sn-glycerol (didodecanoyl, n-C12:0) + Phosphate  (periplasm)

70. Phospholipase A1 (phosphatidylglycerol, n-C12:0) (periplasm) (PLIPA1G120pp)
   H2O + Phosphatidylglycerol (didodecanoyl, n-C12:0) → 2-Acyl-sn-glycero-3-phosphoglycerol (n-C12:0) + Dodecanoate (n-C12:0) + H+  (periplasm)

71. Cardiolipin synthase (periplasmic, n-C14:0) (CLPNS140pp)
   2 Phosphatidylglycerol (ditetradecanoyl, n-C14:0) ⇌ Cardiolipin (tetratetradecanoyl, n-C14:0) + Glycerol  (periplasm)
   Genes: k79_35_69 or k79_43_16

72. Cardiolipin hydrolase (periplasm, n-C14:0) (CLPNH140pp)
   Cardiolipin (tetratetradecanoyl, n-C14:0) + H2O → H+ + 1,2-ditetradecanoyl-sn-glycerol 3-phosphate + Phosphatidylglycerol (ditetradecanoyl, n-C14:0)  (periplasm)

73. Phosphatidate phosphatase (periplasmic, n-C14:0) (PAPA140pp)
   H2O + 1,2-ditetradecanoyl-sn-glycerol 3-phosphate → 1,2-Diacyl-sn-glycerol (ditetradecanoyl, n-C14:0) + Phosphate  (periplasm)

74. Cardiolipin synthase (periplasmic, n-C14:1) (CLPNS141pp)
   2 Phosphatidylglycerol (ditetradec-7-enoyl, n-C14:1) ⇌ Cardiolipin (tetratetradec-7-enoyl, n-C14:1) + Glycerol  (periplasm)
   Genes: k79_35_69 or k79_43_16

75. Cardiolipin hydrolase (periplasm, n-C14:1) (CLPNH141pp)
   Cardiolipin (tetratetradec-7-enoyl, n-C14:1) + H2O → H+ + 1,2-ditetradec-7-enoyl-sn-glycerol 3-phosphate + Phosphatidylglycerol (ditetradec-7-enoyl, n-C14:1)  (periplasm)

76. Phosphatidate phosphatase (periplasmic, n-C14:1) (PAPA141pp)
   H2O + 1,2-ditetradec-7-enoyl-sn-glycerol 3-phosphate → 1,2-Diacyl-sn-glycerol (ditetradec-7-enoyl, n-C14:1) + Phosphate  (periplasm)

77. Phospholipase A1 (phosphatidylglycerol, n-C14:1) (periplasm) (PLIPA1G141pp)
   H2O + Phosphatidylglycerol (ditetradec-7-enoyl, n-C14:1) → 2-Acyl-sn-glycero-3-phosphoglycerol (n-C14:1) + H+ + Tetradecenoate (n-C14:1)  (periplasm)

78. Cardiolipin synthase (periplasmic, n-C16:0) (CLPNS160pp)
   2 Phosphatidylglycerol (dihexadecanoyl, n-C16:0) ⇌ Cardiolipin (tetrahexadecanoyl, n-C16:0) + Glycerol  (periplasm)
   Genes: k79_35_69 or k79_43_16

79. Cardiolipin hydrolase (periplasm, n-C16:0) (CLPNH160pp)
   Cardiolipin (tetrahexadecanoyl, n-C16:0) + H2O → H+ + 1,2-dihexadecanoyl-sn-glycerol 3-phosphate + Phosphatidylglycerol (dihexadecanoyl, n-C16:0)  (periplasm)

80. Phosphatidate phosphatase (periplasmic, n-C16:0) (PAPA160pp), EC 3.1.3.4
   H2O + 1,2-dihexadecanoyl-sn-glycerol 3-phosphate → 1,2-Diacyl-sn-glycerol (dihexadecanoyl, n-C16:0) + Phosphate  (periplasm)

81. Cardiolipin synthase (periplasmic, n-C16:1) (CLPNS161pp)
   2 Phosphatidylglycerol (dihexadec-9-enoyl, n-C16:1) ⇌ Cardiolipin (tetrahexadec-9-enoyl, n-C16:1) + Glycerol  (periplasm)
   Genes: k79_35_69 or k79_43_16

82. Cardiolipin hydrolase (periplasm, n-C16:1) (CLPNH161pp)
   Cardiolipin (tetrahexadec-9-enoyl, n-C16:1) + H2O → H+ + 1,2-dihexadec-9-enoyl-sn-glycerol 3-phosphate + Phosphatidylglycerol (dihexadec-9-enoyl, n-C16:1)  (periplasm)

83. Phosphatidate phosphatase (periplasmic, n-C16:1) (PAPA161pp)
   H2O + 1,2-dihexadec-9-enoyl-sn-glycerol 3-phosphate → 1,2-Diacyl-sn-glycerol (dihexadec-9-enoyl, n-C16:1) + Phosphate  (periplasm)

84. Phospholipase A1 (phosphatidylglycerol, n-C16:1) (periplasm) (PLIPA1G161pp)
   H2O + Phosphatidylglycerol (dihexadec-9-enoyl, n-C16:1) → 2-Acyl-sn-glycero-3-phosphoglycerol (n-C16:1) + H+ + Hexadecenoate (n-C16:1)  (periplasm)

85. Cardiolipin synthase (periplasmic, n-C18:0) (CLPNS180pp)
   2 Phosphatidylglycerol (dioctadecanoyl, n-C18:0) ⇌ Cardiolipin (tetraoctadecanoyl, n-C18:0) + Glycerol  (periplasm)
   Genes: k79_35_69 or k79_43_16

86. Cardiolipin hydrolase (periplasm, n-C18:0) (CLPNH180pp)
   Cardiolipin (tetraoctadecanoyl, n-C18:0) + H2O → H+ + 1,2-dioctadecanoyl-sn-glycerol 3-phosphate + Phosphatidylglycerol (dioctadecanoyl, n-C18:0)  (periplasm)

87. Phosphatidate phosphatase (periplasmic, n-C18:0) (PAPA180pp)
   H2O + 1,2-dioctadecanoyl-sn-glycerol 3-phosphate → 1,2-Diacyl-sn-glycerol (dioctadecanoyl, n-C18:0) + Phosphate  (periplasm)

88. Cardiolipin synthase (periplasmic, n-C18:1) (CLPNS181pp)
   2 Phosphatidylglycerol (dioctadec-11-enoyl, n-C18:1) ⇌ Cardiolipin (tetraoctadec-11-enoyl, n-C18:1) + Glycerol  (periplasm)
   Genes: k79_35_69 or k79_43_16

89. Cardiolipin hydrolase (periplasm, n-C18:1) (CLPNH181pp)
   Cardiolipin (tetraoctadec-11-enoyl, n-C18:1) + H2O → H+ + 1,2-dioctadec-11-enoyl-sn-glycerol 3-phosphate + Phosphatidylglycerol (dioctadec-11-enoyl, n-C18:1)  (periplasm)

90. Phosphatidate phosphatase (periplasmic, n-C18:1) (PAPA181pp)
   H2O + 1,2-dioctadec-11-enoyl-sn-glycerol 3-phosphate → 1,2-Diacyl-sn-glycerol (dioctadec-11-enoyl, n-C18:1) + Phosphate  (periplasm)

91. Phospholipase A1 (phosphatidylglycerol, n-C18:1) (periplasm) (PLIPA1G181pp)
   H2O + Phosphatidylglycerol (dioctadec-11-enoyl, n-C18:1) → 2-Acyl-sn-glycero-3-phosphoglycerol (n-C18:1) + H+ + Octadecenoate (n-C18:1)  (periplasm)

92. Phosphatidylglycerol phosphate phosphatase (periplasm, n-C14:0) (PGPP140pp)
   H2O + Phosphatidylglycerophosphate (ditetradecanoyl, n-C14:0) → Phosphatidylglycerol (ditetradecanoyl, n-C14:0) + Phosphate  (periplasm)
   Genes: k79_277_99

93. Phosphatidylglycerol phosphate phosphatase (periplasm, n-C14:1) (PGPP141pp)
   H2O + Phosphatidylglycerophosphate (ditetradec-7-enoyl, n-C14:1) → Phosphatidylglycerol (ditetradec-7-enoyl, n-C14:1) + Phosphate  (periplasm)
   Genes: k79_277_99

94. Phosphatidylglycerol phosphate phosphatase (periplasm, n-C16:0) (PGPP160pp), EC 3.1.3.27
   H2O + Phosphatidylglycerophosphate (dihexadecanoyl, n-C16:0) → Phosphatidylglycerol (dihexadecanoyl, n-C16:0) + Phosphate  (periplasm)
   Genes: k79_277_99

95. Phosphatidylglycerol phosphate phosphatase (periplasm, n-C16:1) (PGPP161pp), EC 3.1.3.27
   H2O + Phosphatidylglycerophosphate (dihexadec-9-enoyl, n-C16:1) → Phosphatidylglycerol (dihexadec-9-enoyl, n-C16:1) + Phosphate  (periplasm)
   Genes: k79_277_99

96. Phosphatidylglycerol phosphate phosphatase (periplasm, n-C18:0) (PGPP180pp), EC 3.1.3.27
   H2O + Phosphatidylglycerophosphate (dioctadecanoyl, n-C18:0) → Phosphatidylglycerol (dioctadecanoyl, n-C18:0) + Phosphate  (periplasm)
   Genes: k79_277_99

97. Phosphatidylglycerol phosphate phosphatase (periplasm, n-C18:1) (PGPP181pp), EC 3.1.3.27
   H2O + Phosphatidylglycerophosphate (dioctadec-11-enoyl, n-C18:1) → Phosphatidylglycerol (dioctadec-11-enoyl, n-C18:1) + Phosphate  (periplasm)
   Genes: k79_277_99

98. Phospholipase A1 (phosphatidylethanolamine, n-C12:0) (periplasm) (PLIPA1E120pp)
   H2O + Phosphatidylethanolamine (didodecanoyl, n-C12:0) → 2-Acyl-sn-glycero-3-phosphoethanolamine (n-C12:0) + Dodecanoate (n-C12:0) + H+  (periplasm)

99. Phospholipase A1 (phosphatidylethanolamine, n-C14:0) (periplasm) (PLIPA1E140pp)
   H2O + Phosphatidylethanolamine (ditetradecanoyl, n-C14:0) → 2-Acyl-sn-glycero-3-phosphoethanolamine (n-C14:0) + H+ + Tetradecanoate (n-C14:0)  (periplasm)

100. Phospholipase A1 (phosphatidylethanolamine, n-C14:1) (periplasm) (PLIPA1E141pp)
   H2O + Phosphatidylethanolamine (ditetradec-7-enoyl, n-C14:1) → 2-Acyl-sn-glycero-3-phosphoethanolamine (n-C14:1) + H+ + Tetradecenoate (n-C14:1)  (periplasm)

101. Phospholipase A1 (phosphatidylethanolamine, n-C16:0) (periplasm) (PLIPA1E160pp), EC 3.1.1.32
   H2O + Phosphatidylethanolamine (dihexadecanoyl, n-C16:0) → 2-Acyl-sn-glycero-3-phosphoethanolamine (n-C16:0) + H+ + Hexadecanoate (n-C16:0)  (periplasm)

102. Phospholipase A1 (phosphatidylethanolamine, n-C16:1) (periplasm) (PLIPA1E161pp)
   H2O + Phosphatidylethanolamine (dihexadec-9enoyl, n-C16:1) → 2-Acyl-sn-glycero-3-phosphoethanolamine (n-C16:1) + H+ + Hexadecenoate (n-C16:1)  (periplasm)

103. Phospholipase A1 (phosphatidylethanolamine, n-C18:0) (periplasm) (PLIPA1E180pp), EC 3.1.1.32
   H2O + Phosphatidylethanolamine (dioctadecanoyl, n-C18:0) → 2-Acyl-sn-glycero-3-phosphoethanolamine (n-C18:0) + H+ + Octadecanoate (n-C18:0)  (periplasm)

104. Phospholipase A1 (phosphatidylethanolamine, n-C18:1) (periplasm) (PLIPA1E181pp)
   H2O + Phosphatidylethanolamine (dioctadec-11-enoyl, n-C18:1) → 2-Acyl-sn-glycero-3-phosphoethanolamine (n-C18:1) + H+ + Octadecenoate (n-C18:1)  (periplasm)

Genes: k79_284_79, k79_78_44, k79_39_80, k79_277_71, k79_35_69, k79_43_16, k79_284_64, k79_36_40, k79_43_35, k79_78_9, k79_38_28, k79_277_99, k79_277_97, k79_205_27, k79_205_28